Path2Models BMID000000141894: Steroid degradation
Organism: Clostridium difficile (strain R20291)
6 reactions.
The model assigns no subsystems; reactions are grouped by the KEGG pathway of their KEGG reaction, so a group may be only a fragment of its pathway. Arrows are two-way because the pipeline did not curate directions.

reaction | equation | compartment | EC | gene rule | PMID
MNXR61251_i: 4,5:9,10-diseco-3-hydroxy-5,9,17-trioxoandrosta-1(10),2-diene-4-oate hydrolase ( (2Z,4Z)-2-hydroxyhexa-2,4-dienoate-forming) | H2O + 3-Hydroxy-5,9,17-trioxo-4,5:9,10-disecoandrosta-1(10),2-dien-4-oate ⇌ H(+) + 2-Hydroxy-cis-hex-2,4-dienoate + 9,17-dioxo-1,2,3,4,10,19-hexanorandrostan-5-oate | intracellular | 3.7.1.17 | - | -
MNXR56775_i: 3,4-Dihydroxy-9,10-secoandrosta-1,3,5(10)-triene-9,17-dione:oxygen 4,5-oxidoreductase (decyclizing) | H(+) + 3-Hydroxy-5,9,17-trioxo-4,5:9,10-disecoandrosta-1(10),2-dien-4-oate ⇌ 3,4-dihydroxy-9,10-secoandrosta-1,3,5(10)-triene-9,17-dione + dioxygen | intracellular | 1.13.11.25 | - | -
MNXR61233_i: 3-hydroxy-9,10-secoandrosta-1,3,5(10)-triene-9,17-dione,FMNH2:oxygen oxidoreductase | H(+) + H2O + 3,4-dihydroxy-9,10-secoandrosta-1,3,5(10)-triene-9,17-dione + flavin mononucleotide ⇌ FMNH2 + dioxygen + 3-hydroxy-9,10-secoandrosta-1,3,5(10)-triene-9,17-dione | intracellular | 1.14.14.12 | - | -
MNXR19078_i: R09885 | 3-hydroxy-9,10-secoandrosta-1,3,5(10)-triene-9,17-dione ⇌ 9alpha-hydroxyandrosta-1,4-diene-3,17-dione | intracellular | - | - | -
MNXR19062_i: androsta-1,4-diene-3,17-dione,NADH:oxygen oxidoreductase (9alpha-hydroxylating) | H2O + 9alpha-hydroxyandrosta-1,4-diene-3,17-dione + NAD(+) ⇌ H(+) + NADH(2-) + androsta-1,4-diene-3,17-dione + dioxygen | intracellular | 1.14.13.142 | - | -
MNXR58216_i: androstenedione:acceptor Delta1-oxidoreductase | androstenedione + an oxidized electron acceptor ⇌ AH2 + androsta-1,4-diene-3,17-dione | intracellular | 1.3.99.4 | - | -